Enterobacter aerogenes (ChildrenGutMicrobialGEMs): Terpenoid backbone biosynthesis
Organism: Klebsiella aerogenes
13 reactions.

1. isopentenyl-diphosphate:NAD(P)+ oxidoreductase, EC 1.17.1.2
   H+ + NADPH + 1-Hydroxy-2-methyl-2-butenyl 4-diphosphate => Isopentenyldiphosphate + H2O + NADP  (cyrosol)

2. trans,trans-Farnesyl-diphosphate:isopentenyl-diphosphate, EC 2.5.1.29
   Isopentenyldiphosphate + Farnesyldiphosphate => PPi + Geranylgeranyl diphosphate  (cyrosol)

3. di-trans,poly-cis-Decaprenyl-diphosphate:isopentenyl-diphosphate, EC 2.5.1.31
   7 Isopentenyldiphosphate + trans,trans,cis-Geranylgeranyl diphosphate => 7 PPi + Bactoprenyl diphosphate  (cyrosol)

4. Isopentenyl-diphosphate delta3-delta2-isomerase, EC 5.3.3.2
   Isopentenyldiphosphate <=> DMAPP  (cyrosol)

5. Dimethylallyl-diphosphate:isopentenyl-diphosphate, EC 2.5.1.1
   Isopentenyldiphosphate + DMAPP => PPi + Geranyldiphosphate  (cyrosol)

6. Geranyl-diphosphate:isopentenyl-diphosphate geranyltrans-transferase, EC 2.5.1.1
   Isopentenyldiphosphate + Geranyldiphosphate => PPi + Farnesyldiphosphate  (cyrosol)

7. dimethyallyl diphosphate:NADP+ oxidoreductase, EC 1.17.1.2
   H+ + NADPH + 1-Hydroxy-2-methyl-2-butenyl 4-diphosphate => H2O + NADP + DMAPP  (cyrosol)

8. 1-Deoxy-D-xylulose-5-phosphate isomeroreductase, EC 1.1.1.267
   NADP + 2-C-methyl-D-erythritol4-phosphate <=> H+ + NADPH + 1-deoxy-D-xylulose5-phosphate  (cyrosol)

9. 1-hydroxy-2-methyl-2-(E)-butenyl 4-diphosphate reductase (ipdp), EC 1.17.1.2
   H+ + NADH + 1-Hydroxy-2-methyl-2-butenyl 4-diphosphate => Isopentenyldiphosphate + H2O + NAD  (cyrosol)

10. 1-hydroxy-2-methyl-2-(E)-butenyl 4-diphosphate reductase (dmpp), EC 1.17.1.2
   H+ + NADH + 1-Hydroxy-2-methyl-2-butenyl 4-diphosphate => H2O + NAD + DMAPP  (cyrosol)

11. CTP: 2-C-Methyl-D-erythritol 4-phosphate cytidylyltransferase, EC 2.7.7.60
   CTP + 2-C-methyl-D-erythritol4-phosphate <=> PPi + 4--cytidine5-diphospho-2-C-methyl-D-erythritol  (cyrosol)

12. ATP: 4-(Cytidine 5'-diphospho)-2-C-methyl-D-erythritol, EC 2.7.1.148
   ATP + 4--cytidine5-diphospho-2-C-methyl-D-erythritol <=> ADP + 2-phospho-4--cytidine5-diphospho-2-C-methyl-D-erythritol  (cyrosol)

13. 2-Phospho-4-(cytidine 5'-diphospho)-2-C-methyl-D-erythritol, EC 4.6.1.12
   2-phospho-4--cytidine5-diphospho-2-C-methyl-D-erythritol => CMP + 2-C-methyl-D-erythritol2-4-cyclodiphosphate  (cyrosol)
   Genes: unknown gene